Glycine, serine and threonine metabolism in Riemerella anatipestifer RA-CH-1
Subsystem of Path2Models BMID000000142288, a genome-scale metabolic model of Riemerella anatipestifer RA-CH-1. It holds 19 reactions and 23 genes.
The model assigns no subsystems; reactions are grouped by the KEGG pathway of their KEGG reaction, so a group may be only a fragment of its pathway. Arrows are two-way because the pipeline did not curate directions.

reaction | equation | compartment | EC | gene rule | PMID
L-serine hydro-lyase (adding homocysteine; L-cystathionine-forming) | H2O + L-cystathionine dizwitterion <=> homocysteine zwitterion + L-serine | intracellular | 4.2.1.22 | B739_1544 | -
Trimethylaminoacetate:L-homosysteine S-methyltransferase | homocysteine zwitterion + betaine <=> N,N-dimethylglycine zwitterion + L-methionine zwitterion | intracellular | 2.1.1.5 | B739_0061 or B739_0063 or B739_1504 | -
5,10-Methylenetetrahydrofolate:glycine hydroxymethyltransferase | (6R)-5,10-methylenetetrahydrofolate + H2O + glycine <=> L-serine + (6S)-5,6,7,8-tetrahydrofolate | intracellular | 2.1.2.1 | B739_1121 or B739_1911 | -
L-serine ammonia-lyase | NH4(+) + pyruvate <=> L-serine | intracellular | 4.2.1.13, 4.3.1.15, 4.3.1.17, 4.3.1.19 | B739_0171 | -
CDP-diacylglycerol:L-serine 3-phosphatidyltransferase | H(+) + CMP + 3-sn-phosphatidyl-L-serine <=> a CDP-diacylglycerol + L-serine | intracellular | 2.7.8.8 | B739_1427 | -
L-serine hydro-lyase [adding 1-C-(indol-3-yl)glycerol 3-phosphate; L-tryptophan and glyceraldehyde-3-phosphate-forming] | H2O + D-glyceraldehyde 3-phosphate + L-tryptophan zwitterion <=> L-serine + (1S,2R)-1-C-(indol-3-yl)glycerol 3-phosphate(2-) | intracellular | 4.2.1.20 | B739_1854 or B739_1856 or B739_1857 | -
L-serine hydro-lyase (adding hydrogen sulfide, L-cysteine-forming) | H2O + L-cysteine zwitterion <=> H(+) + L-serine + hydrogen sulfide | intracellular | 4.2.1.22, 4.4.1.1 | B739_1544 | -
L-Serine:glyoxylate aminotransferase | L-serine + glyoxylate <=> glycine + 3-hydroxypyruvate | intracellular | 2.6.1.45 | B739_1121 | -
Acetyl-CoA:glycine C-acetyltransferase | H(+) + CoA + L-2-amino-3-oxobutanoate <=> acetyl-CoA(4-) + glycine | intracellular | 2.3.1.29, 2.3.1.37 | B739_1517 or B739_1546 | -
glycine:lipoylprotein oxidoreductase (decarboxylating and acceptor-aminomethylating) | CO(2) + S(8)-aminomethyldihydrolipoylprotein <=> glycine + lipoylprotein | intracellular | 1.4.4.2 | B739_1169 | -
dihydrolipoylprotein:NAD+ oxidoreductase | H(+) + NADH(2-) + lipoylprotein <=> dihydrolipoylprotein + NAD(+) | intracellular | 1.8.1.4 | B739_1214 or B739_1540 | -
S-aminomethyldihydrolipoylprotein:(6S)-tetrahydrofolate aminomethyltransferase (ammonia-forming) | NH4(+) + dihydrolipoylprotein + (6R)-5,10-methylenetetrahydrofolate <=> (6S)-5,6,7,8-tetrahydrofolate + S(8)-aminomethyldihydrolipoylprotein | intracellular | 2.1.2.10 | B739_1911 or B739_1121 | -
3-Phospho-D-glycerate:NAD+ 2-oxidoreductase | H(+) + NADH(2-) + 3-phospho-hydroxypyruvate <=> 3-phospho-D-glycerate + NAD(+) | intracellular | 1.1.1.95 | B739_0299 or B739_1925 | -
2-Phospho-D-glycerate 2,3-phosphomutase | 3-phospho-D-glycerate <=> 2-phospho-D-glycerate | intracellular | 5.4.2.1, 5.4.2.4 | B739_1910 | -
L-Homoserine:NAD+ oxidoreductase | H(+) + NADH(2-) + L-aspartate 4-semialdehyde <=> L-homoserine zwitterion + NAD(+) | intracellular | 1.1.1.3 | B739_0295 | -
L-homoserine:NADP+ oxidoreductase | H(+) + L-aspartate 4-semialdehyde + NADPH <=> L-homoserine zwitterion + NADP(+) | intracellular | 1.1.1.3 | B739_0295 | -
L-Aspartate-4-semialdehyde:NADP+ oxidoreductase (phosphorylating) | H(+) + 4-phosphonato-L-aspartic acid(2-) + NADPH <=> L-aspartate 4-semialdehyde + NADP(+) + phosphate | intracellular | 1.2.1.11 | B739_0816 | -
ATP:L-aspartate 4-phosphotransferase | ATP + L-aspartate(1-) <=> 4-phosphonato-L-aspartic acid(2-) + ADP | intracellular | 2.7.2.4 | B739_0295 or B739_1317 | -
3-Phosphoserine:2-oxoglutarate aminotransferase | 2-oxoglutarate + O-phospho-L-serine <=> 3-phospho-hydroxypyruvate + L-glutamate | intracellular | 2.6.1.52 | B739_1924 | -